SRR9274743.asm1 (Gibbons-Lab/2021_microbiome_course_data): Aromatic Compound degradation
Organism: an organism or community that the file does not name
7 reactions and 7 genes.
The model file names no subsystems; reactions are grouped by the subsystem or pathway that their identifiers have in BiGG, VMH, KEGG or MetaCyc, so a group may be only a fragment of its pathway.

- Benzaldehyde + H2O + NAD+ ⇌ Benzoate + 2 H+ + NADH in the cytosol. Benzaldehyde dehydrogenase (EC 1.2.1.28, 1.2.1.29), encoded by k141_1881_38.
- ATP + Benzoate + CoA + 4 H+ → AMP + Benzoyl-CoA + Diphosphate in the cytosol. Benzoate CoA ligase (EC 6.2.1.25), encoded by k141_1220_3.
- CoA + 4 H+ + O-Succinylbenzoyl-CoA ⇌ Benzoyl-CoA + Succinyl-CoA in the cytosol. Benzoylsuccinyl-CoA thiolase, no gene assigned.
- Fumarate + Toluene ⇌ Benzylsuccinate in the cytosol. Benzylsuccinate synthase (EC 4.1.99.11), encoded by k141_721_24 and k141_721_25.
- H2O + E-Phenylitaconyl-CoA ⇌ (Hydroxymethylphenyl)succinyl-CoA in the cytosol. Phenylitaconyl-CoA hydratase (EC 4.2.1.-), encoded by k141_411_36.
- (Hydroxymethylphenyl)succinyl-CoA + NAD+ ⇌ H+ + NADH + O-Succinylbenzoyl-CoA in the cytosol. 2-[hydroxy(phenyl)methyl]-succinyl-CoA dehydrogenase, encoded by k141_1826_12 and k141_2132_9.
- 4-Hydroxybenzaldehyde + H2O + NAD+ ⇌ 4-Hydroxybenzoate + 2 H+ + NADH in the cytosol. 4-hydroxybenzaldehyde dehydrogenase (EC 1.2.1.28, 1.2.1.64), encoded by k141_1881_38.